Biosynthesis of amino acids - Vagococcus hydrophili
KEGG pathway vhy01230
Organism: Vagococcus hydrophili (Prokaryotes > Bacteria > Bacilli > Vagococcus)
Derived from the reference map by orthology, which does not show that the pathway is active here.
Class: Pathway map

[Glycolysis, core module involving three-carbon compounds (module M00002, complete in this genome)]
1) Glycerone phosphate <=> D-Glyceraldehyde 3-phosphate. D-Glyceraldehyde 3-phosphate <=> Glycerone phosphate (R01015, EC 5.3.1.1). Catalysed by triosephosphate isomerase (TIM): G7082_01220.
2) D-Glyceraldehyde 3-phosphate <=> 3-Phospho-D-glyceroyl phosphate. D-Glyceraldehyde 3-phosphate + Orthophosphate + NAD+ <=> 3-Phospho-D-glyceroyl phosphate + NADH + H+ (R01061, EC 1.2.1.12). Catalysed by glyceraldehyde 3-phosphate dehydrogenase (phosphorylating): gap (G7082_01230).
3) 3-Phospho-D-glyceroyl phosphate <=> 3-Phospho-D-glycerate. ATP + 3-Phospho-D-glycerate <=> ADP + 3-Phospho-D-glyceroyl phosphate (R01512, EC 2.7.2.3). Catalysed by phosphoglycerate kinase: G7082_01225.
4) 3-Phospho-D-glycerate <=> 2-Phospho-D-glycerate. 2-Phospho-D-glycerate <=> 3-Phospho-D-glycerate (R01518, EC 5.4.2.11, 5.4.2.12). Catalysed by 2,3-bisphosphoglycerate-dependent phosphoglycerate mutase: gpmA (G7082_05575), G7082_06640; 2,3-bisphosphoglycerate-independent phosphoglycerate mutase: G7082_01215.
5) 2-Phospho-D-glycerate <=> Phosphoenolpyruvate. 2-Phospho-D-glycerate <=> Phosphoenolpyruvate + H2O (R00658, EC 4.2.1.11). Catalysed by enolase 1/2/3: eno (G7082_01210).
6) Phosphoenolpyruvate => Pyruvate. ATP + Pyruvate <=> ADP + Phosphoenolpyruvate (R00200, EC 2.7.1.40). Catalysed by pyruvate kinase: pyk (G7082_13175).

[Threonine biosynthesis, aspartate => homoserine => threonine (module M00018, complete in this genome)]
1) L-Aspartate => 4-Phospho-L-aspartate. ATP + L-Aspartate <=> ADP + 4-Phospho-L-aspartate (R00480, EC 2.7.2.4). Catalysed by aspartate kinase: G7082_02455.
2) 4-Phospho-L-aspartate => L-Aspartate 4-semialdehyde. L-Aspartate 4-semialdehyde + Orthophosphate + NADP+ <=> 4-Phospho-L-aspartate + NADPH + H+ (R02291, EC 1.2.1.11). Catalysed by aspartate-semialdehyde dehydrogenase: G7082_03470.
3) L-Aspartate 4-semialdehyde => L-Homoserine. L-Homoserine + NAD+ <=> L-Aspartate 4-semialdehyde + NADH + H+ (R01773, EC 1.1.1.3). Catalysed by homoserine dehydrogenase: G7082_11540. Alternatively: L-Homoserine + NADP+ <=> L-Aspartate 4-semialdehyde + NADPH + H+ (R01775, EC 1.1.1.3). Catalysed by homoserine dehydrogenase: G7082_11540.
4) L-Homoserine => O-Phospho-L-homoserine. ATP + L-Homoserine <=> ADP + O-Phospho-L-homoserine (R01771, EC 2.7.1.39). Catalysed by homoserine kinase: G7082_11545.
5) O-Phospho-L-homoserine => L-Threonine. O-Phospho-L-homoserine + H2O <=> L-Threonine + Orthophosphate (R01466, EC 4.2.3.1). Catalysed by threonine synthase: G7082_02480.

[Formaldehyde assimilation, ribulose monophosphate pathway (module M00345, complete in this genome)]
1) D-Ribulose 5-phosphate + Formaldehyde <=> D-arabino-Hex-3-ulose 6-phosphate (R05338, EC 4.1.2.43). Catalysed by 3-hexulose-6-phosphate synthase: G7082_07465.
2) D-arabino-Hex-3-ulose 6-phosphate <=> D-Fructose 6-phosphate (R05339, EC 5.3.1.27). Catalysed by 6-phospho-3-hexuloisomerase: hxlB (G7082_07470).
3) D-Fructose 6-phosphate <=> D-Fructose 1,6-bisphosphate. ATP + D-Fructose 6-phosphate <=> ADP + D-Fructose 1,6-bisphosphate (R00756, EC 2.7.1.11). Catalysed by 6-phosphofructokinase 1: pfkA (G7082_13180).
4) D-Fructose 1,6-bisphosphate <=> D-Glyceraldehyde 3-phosphate. D-Fructose 1,6-bisphosphate <=> Glycerone phosphate + D-Glyceraldehyde 3-phosphate (R01068, EC 4.1.2.13). Catalysed by fructose-bisphosphate aldolase, class I: G7082_10955; fructose-bisphosphate aldolase, class II: G7082_00475.

[Proline biosynthesis, glutamate => proline (module M00015, complete in this genome)]
1) L-Glutamate => L-Glutamyl 5-phosphate. ATP + L-Glutamate <=> ADP + L-Glutamyl 5-phosphate (R00239, EC 2.7.2.11). Catalysed by glutamate 5-kinase: proB (G7082_07660).
2) L-Glutamyl 5-phosphate => L-Glutamate 5-semialdehyde. L-Glutamate 5-semialdehyde + Orthophosphate + NADP+ <=> L-Glutamyl 5-phosphate + NADPH + H+ (R03313, EC 1.2.1.41). Catalysed by glutamate-5-semialdehyde dehydrogenase: G7082_07655.
3) L-Glutamate 5-semialdehyde => (S)-1-Pyrroline-5-carboxylate. L-Glutamate 5-semialdehyde <=> (S)-1-Pyrroline-5-carboxylate + H2O (R03314). Non-enzymatic.
4) (S)-1-Pyrroline-5-carboxylate => L-Proline. L-Proline + NADP+ <=> (S)-1-Pyrroline-5-carboxylate + NADPH + H+ (R01251, EC 1.5.1.2). Catalysed by pyrroline-5-carboxylate reductase: proC (G7082_14210).

[Shikimate pathway, phosphoenolpyruvate + erythrose-4P => chorismate (module M00022, partly present)]
1) Phosphoenolpyruvate + D-Erythrose 4-phosphate => 2-Dehydro-3-deoxy-D-arabino-heptonate 7-phosphate. Phosphoenolpyruvate + D-Erythrose 4-phosphate + H2O <=> 2-Dehydro-3-deoxy-D-arabino-heptonate 7-phosphate + Orthophosphate (R01826, EC 2.5.1.54). Catalysed by 3-deoxy-7-phosphoheptulonate synthase: G7082_11585; 3-deoxy-7-phosphoheptulonate synthase: aroF (G7082_13350).
2) 2-Dehydro-3-deoxy-D-arabino-heptonate 7-phosphate => 3-Dehydroquinate. 2-Dehydro-3-deoxy-D-arabino-heptonate 7-phosphate <=> 3-Dehydroquinate + Orthophosphate (R03083, EC 4.2.3.4). Catalysed by 3-dehydroquinate synthase: G7082_13345.
3) 3-Dehydroquinate => 3-Dehydroshikimate. 3-Dehydroquinate <=> 3-Dehydroshikimate + H2O (R03084, EC 4.2.1.10). Catalysed by 3-dehydroquinate dehydratase I: aroD (G7082_11830).
4) 3-Dehydroshikimate => Shikimate. Reaction R02413. No gene is listed for this step.
5) Shikimate => Shikimate 3-phosphate. ATP + Shikimate <=> ADP + Shikimate 3-phosphate (R02412, EC 2.7.1.71). Catalysed by shikimate kinase: G7082_13325.
6) Shikimate 3-phosphate => 5-O-(1-Carboxyvinyl)-3-phosphoshikimate. Phosphoenolpyruvate + Shikimate 3-phosphate <=> Orthophosphate + 5-O-(1-Carboxyvinyl)-3-phosphoshikimate (R03460, EC 2.5.1.19). Catalysed by 3-phosphoshikimate 1-carboxyvinyltransferase: aroA (G7082_13330).
7) 5-O-(1-Carboxyvinyl)-3-phosphoshikimate => Chorismate. 5-O-(1-Carboxyvinyl)-3-phosphoshikimate <=> Chorismate + Orthophosphate (R01714, EC 4.2.3.5). Catalysed by chorismate synthase: aroC (G7082_13340).

[Pentose phosphate pathway, non-oxidative phase, fructose-6P => ribose-5P (module M00007, partly present)]
1) D-Fructose 6-phosphate + D-Glyceraldehyde 3-phosphate <=> D-Erythrose 4-phosphate + D-Xylulose 5-phosphate (R01067, EC 2.2.1.1). Catalysed by transketolase: tkt (G7082_10650).
2) D-Erythrose 4-phosphate + D-Fructose 6-phosphate <=> Sedoheptulose 7-phosphate + D-Glyceraldehyde 3-phosphate. Reaction R08575. No gene is listed for this step.
3) Sedoheptulose 7-phosphate + D-Glyceraldehyde 3-phosphate <=> D-Ribose 5-phosphate + D-Xylulose 5-phosphate (R01641, EC 2.2.1.1). Catalysed by transketolase: tkt.
4) D-Xylulose 5-phosphate <=> D-Ribulose 5-phosphate. D-Ribulose 5-phosphate <=> D-Xylulose 5-phosphate (R01529, EC 5.1.3.1). Catalysed by ribulose-phosphate 3-epimerase: G7082_04205.
5) D-Ribulose 5-phosphate <=> D-Ribose 5-phosphate. D-Ribose 5-phosphate <=> D-Ribulose 5-phosphate (R01056, EC 5.3.1.6). Catalysed by ribose 5-phosphate isomerase A: rpiA (G7082_05580).

[Phenylalanine biosynthesis, chorismate => phenylpyruvate => phenylalanine (module M00024, partly present)]
1) Chorismate <=> Prephenate (R01715, EC 5.4.99.5). Catalysed by chorismate mutase: G7082_04785.
2) Prephenate => Phenylpyruvate. Prephenate <=> Phenylpyruvate + H2O + CO2 (R01373, EC 4.2.1.51). Catalysed by prephenate dehydratase: pheA (G7082_13320).
3) Phenylpyruvate => L-Phenylalanine. Reaction R00694. No gene is listed for this step.

[Further reactions]
Pyruvate => (S)-2-Acetolactate. (S)-2-Acetolactate + CO2 <=> 2 Pyruvate (R00226, EC 2.2.1.6). Catalysed by acetolactate synthase I/II/III large subunit: alsS (G7082_13850).
3-Methyl-2-oxobutanoic acid <=> L-Valine. L-Valine + 2-Oxoglutarate <=> 3-Methyl-2-oxobutanoic acid + L-Glutamate (R01214, EC 2.6.1.42). Catalysed by branched-chain amino acid aminotransferase: G7082_10330.
2-Oxobutanoate => (S)-2-Aceto-2-hydroxybutanoate. Pyruvate + 2-Oxobutanoate <=> (S)-2-Aceto-2-hydroxybutanoate + CO2 (R08648, EC 2.2.1.6). Catalysed by acetolactate synthase I/II/III large subunit: alsS.
(S)-3-Methyl-2-oxopentanoic acid <=> L-Isoleucine. L-Isoleucine + 2-Oxoglutarate <=> (S)-3-Methyl-2-oxopentanoic acid + L-Glutamate (R02199, EC 2.6.1.42). Catalysed by branched-chain amino acid aminotransferase: G7082_10330.
N6-Acetyl-LL-2,6-diaminoheptanedioate => LL-2,6-Diaminoheptanedioate. N6-Acetyl-LL-2,6-diaminoheptanedioate + H2O <=> Acetate + LL-2,6-Diaminoheptanedioate (R02733, EC 3.5.1.47). Catalysed by N-acetyldiaminopimelate deacetylase: G7082_13605.
N-Succinyl-LL-2,6-diaminoheptanedioate => LL-2,6-Diaminoheptanedioate. N-Succinyl-LL-2,6-diaminoheptanedioate + H2O <=> Succinate + LL-2,6-Diaminoheptanedioate (R02734, EC 3.5.1.18). Catalysed by succinyl-diaminopimelate desuccinylase: G7082_09760.
L-Cystathionine => L-Homocysteine. L-Cystathionine + H2O <=> L-Homocysteine + Ammonia + Pyruvate (R01286, EC 4.4.1.13). Catalysed by cysteine-S-conjugate beta-lyase: G7082_09870; cysteine-S-conjugate beta-lyase: G7082_01370.
L-Methionine => S-Adenosyl-L-methionine. Orthophosphate + Diphosphate + S-Adenosyl-L-methionine <=> ATP + L-Methionine + H2O (R00177, EC 2.5.1.6). Catalysed by S-adenosylmethionine synthetase: G7082_04925.
S-Adenosyl-L-homocysteine => S-Ribosyl-L-homocysteine. S-Adenosyl-L-homocysteine + H2O <=> S-Ribosyl-L-homocysteine + Adenine (R00194, EC 3.2.2.9). Catalysed by adenosylhomocysteine nucleosidase: G7082_10825, G7082_11685.
N-(5-Phospho-D-ribosyl)anthranilate <=> 1-(2-Carboxyphenylamino)-1-deoxy-D-ribulose 5-phosphate (R03509, EC 5.3.1.24). Catalysed by phosphoribosylanthranilate isomerase: G7082_03535.
Carbamoyl phosphate + L-Ornithine => L-Citrulline. Carbamoyl phosphate + L-Ornithine <=> Orthophosphate + L-Citrulline (R01398, EC 2.1.3.3). Catalysed by ornithine carbamoyltransferase: argF (G7082_05265).
Prephenate => 3-(4-Hydroxyphenyl)pyruvate. Prephenate + NAD+ <=> 3-(4-Hydroxyphenyl)pyruvate + CO2 + NADH + H+ (R01728, EC 1.3.1.12). Catalysed by prephenate dehydrogenase: G7082_13335.
L-Arogenate => L-Phenylalanine. L-Arogenate <=> L-Phenylalanine + H2O + CO2 (R00691, EC 4.2.1.51). Catalysed by prephenate dehydratase: pheA.
D-Ribose 5-phosphate => 5-Phospho-alpha-D-ribose 1-diphosphate. ATP + D-Ribose 5-phosphate <=> AMP + 5-Phospho-alpha-D-ribose 1-diphosphate (R01049, EC 2.7.6.1). Catalysed by ribose-phosphate pyrophosphokinase: G7082_06755.
L-Histidinol phosphate => L-Histidinol. L-Histidinol phosphate + H2O <=> L-Histidinol + Orthophosphate (R03013, EC 3.1.3.15). Catalysed by histidinol-phosphatase (PHP family): G7082_14330.
Pyruvate => Oxaloacetate. ATP + Pyruvate + HCO3- <=> ADP + Orthophosphate + Oxaloacetate (R00344, EC 6.4.1.1). Catalysed by pyruvate carboxylase: G7082_11400.
L-Aspartate => L-Asparagine. ATP + L-Aspartate + Ammonia <=> AMP + Diphosphate + L-Asparagine (R00483, EC 6.3.1.1). Catalysed by aspartate--ammonia ligase: G7082_07150.
L-Aspartate => L-Asparagine. ATP + L-Aspartate + L-Glutamine + H2O <=> AMP + Diphosphate + L-Asparagine + L-Glutamate (R00578, EC 6.3.5.4). Catalysed by asparagine synthase (glutamine-hydrolysing): asnB (G7082_03775), asnB (G7082_09910).
L-Glutamate => L-Glutamine. ATP + L-Glutamate + Ammonia <=> ADP + Orthophosphate + L-Glutamine (R00253, EC 6.3.1.2). Catalysed by glutamine synthetase: glnA (G7082_14115).
Glycine <=> L-Serine. 5,10-Methylenetetrahydrofolate + Glycine + H2O <=> Tetrahydrofolate + L-Serine (R00945, EC 2.1.2.1). Catalysed by glycine hydroxymethyltransferase: G7082_10890.
L-Serine => Pyruvate. L-Serine <=> Pyruvate + Ammonia (R00220, EC 4.3.1.17). Catalysed by L-serine dehydratase: sdaAB (G7082_03095), sdaAA (G7082_03100).
2-Oxoglutarate <=> L-Glutamate. L-Alanine + 2-Oxoglutarate <=> Pyruvate + L-Glutamate (R00258, EC 2.6.1.2). Catalysed by alanine-synthesizing transaminase: G7082_02690.
(S)-1-Pyrroline-5-carboxylate => L-Proline. L-Proline + NAD+ <=> (S)-1-Pyrroline-5-carboxylate + NADH + H+ (R01248, EC 1.5.1.2). Catalysed by pyrroline-5-carboxylate reductase: proC.
L-Leucine <=> 4-Methyl-2-oxopentanoate. L-Leucine + 2-Oxoglutarate <=> 4-Methyl-2-oxopentanoate + L-Glutamate (R01090, EC 2.6.1.42). Catalysed by branched-chain amino acid aminotransferase: G7082_10330.

[Modules complete in this genome]
Formaldehyde assimilation, ribulose monophosphate pathway (M00345)
Glycolysis, core module involving three-carbon compounds (M00002)
PRPP biosynthesis, ribose-5P => PRPP (M00005)
Proline biosynthesis, glutamate => proline (M00015)
Threonine biosynthesis, aspartate => homoserine => threonine (M00018)
Pentose phosphate pathway, archaea, fructose-6P => ribose-5P (M00580)
